# Triacylglycerol Degradation TG(18:1(9Z)/22:1(13Z)/22:1(13Z)) (SMP0012899, PW013762)

Organism: Arabidopsis thaliana
Category: Metabolite Pathway / Metabolic

## Summary
In higher plants, the primary seed storage reserve is triacylglycerol rather than carbohydrates. Thus, triacylglycerol degradation is an important pathway from which plants obtain energy for growth. First, triacylglycerol lipase, an enzyme localized to the oil body (storage vacuole) membrane, catalyzes the conversion of a triglyceride into a 1,2-diglyceride. Second, the predicted enzyme diglyceride lipase (coloured orange in the image) is theorized to catalyze the conversion of a 1,2-diglyceride iinto a 2-acylglycerol. Third, a 2-acylglycerol is spontaneously converted into a 1-monoglyceride. Fourth, acylhydrolase catalyzes the conversion of a 1-monoglyceride into glycerol. Fifth, glycerol kinase catalyzes the conversion of glycerol into glycerol 3-phosphate. Sixth, glycerol-3-phosphate dehydrogenase (coloured dark green in the image), localized to the mitochondrial inner membrane, catalyzes the conversion of glycerol 3-phosphate into glycerone phosphate.

## Reactions and transport
1. Water + TG(18:1(9Z)/22:1(13Z)/22:1(13Z)) => Hydrogen Ion + DG(18:1(9Z)/22:1(13Z)/0:0) + Erucic acid; enzyme: triacylglycerol lipase (SDP1); EC 3.1.1.3
2. Water + DG(18:1(9Z)/22:1(13Z)/0:0) => MG(0:0/22:1(13Z)/0:0) + Oleic acid + Hydrogen Ion; enzyme: diglyceride lipase (?); EC 3.1.1.34/3.1.1.79
3. MG(0:0/22:1(13Z)/0:0) => MG(22:1(13Z)/0:0/0:0); spontaneous
4. Water + MG(22:1(13Z)/0:0/0:0) => Glycerol + Hydrogen Ion + Erucic acid; enzyme: acylhydrolase (DSEL); EC 3.1.1.23
5. Glycerol + Adenosine triphosphate <=> Adenosine diphosphate + Hydrogen Ion + Glycerol 3-phosphate; enzyme: glycerol kinase (NHO1); EC 2.7.1.30
6. Transport: Glycerol 3-phosphate [Cytosol] => Glycerol 3-phosphate [Mitochondrial Inner Membrane]; transporter: glycerol 3-phosphate transporter (?)
7. Glycerol 3-phosphate + an electron-transfer quinone => Glycerone phosphate + electron-transfer quinol; enzyme: glycerol-3-phosphate dehydrogenase (SDP6); EC 1.1.5.3

## Linked pathways
diacylglycerol and triacylglycerol biosynthesis via TG(18:1(9Z)/22:1(13Z)/22:1(13Z))

## Proteins
glycerol kinase (NHO1, Q9M8L4); acylhydrolase (DSEL, O49523); glycerol 3-phosphate transporter (?, Z0Z000); glycerol-3-phosphate dehydrogenase (SDP6, Q9SS48); diglyceride lipase (?, Z0Z000); triacylglycerol lipase (SDP1, Q9LZA6)

## Metabolites
Adenosine diphosphate; Adenosine triphosphate; DG(18:1(9Z)/22:1(13Z)/0:0); Erucic acid; Glycerol; Glycerol 3-phosphate; Glycerone phosphate; Hydrogen Ion; MG(0:0/22:1(13Z)/0:0); MG(22:1(13Z)/0:0/0:0); Oleic acid; TG(18:1(9Z)/22:1(13Z)/22:1(13Z)); Water; an electron-transfer quinone; electron-transfer quinol

## References
PMID 22303259, PMID 21477884, PMID 14756771, PMID 12586344, PMID 11130712, PMID 27862469, PMID 11130713